Lactobacillus curvatus strain WiKim38 (Tjmoutinho/Lactobacillus): Reactions with no subsystem (part 2 of 2)
Organism: Latilactobacillus curvatus
244 reactions and 183 genes.

121. 4-methyl-hexanoyl-ACP:malonyl-[acyl-carrier-protein] C-acyltransferase (decarboxylating) (rxn05363_c), EC 2.3.1.0
   Malonyl-acyl-carrierprotein- + 4-methyl-hexanoyl-ACP => CO2 + ACP + 6-methyl-3-oxo-octanoyl-ACP  (cytosol)
   Genes: 28038_._26_._peg_._931 and 28038_._26_._peg_._935

122. 6-methyl-3-oxo-octanoyl-ACP:NADP+ oxidoreductase (rxn05364_c), EC 1.1.1.0
   NADPH + H+ + 6-methyl-3-oxo-octanoyl-ACP => NADP + 6-methyl-3-hydroxy-octanoyl-ACP  (cytosol)

123. 6-methyl-3-hydroxy-octanoyl-ACP hydro-lyase (rxn05365_c), EC 4.2.1.0
   6-methyl-3-hydroxy-octanoyl-ACP => H2O + 6-methyl-trans-oct-2-enoyl-ACP  (cytosol)

124. 6-methyl-trans-oct-2-enoyl-ACP:NAD+ oxidoreductase (A-specific) (rxn05434_c), EC 1.3.1.0
   NADH + H+ + 6-methyl-trans-oct-2-enoyl-ACP => NAD + 6-methyl-octanoyl-ACP  (cytosol)
   Genes: 28038_._26_._peg_._941

125. 6-methyl-octanoyl-ACP:malonyl-[acyl-carrier-protein] C-acyltransferase (decarboxylating) (rxn05367_c), EC 2.3.1.0
   Malonyl-acyl-carrierprotein- + 6-methyl-octanoyl-ACP => CO2 + ACP + 8-methyl-3-oxo-decanoyl-ACP  (cytosol)
   Genes: 28038_._26_._peg_._931 and 28038_._26_._peg_._935

126. 8-methyl-3-oxo-decanoyl-ACP:NADP+ oxidoreductase (rxn05368_c), EC 1.1.1.0
   NADPH + H+ + 8-methyl-3-oxo-decanoyl-ACP => NADP + 8-methyl-3-hydroxy-decanoyl-ACP  (cytosol)

127. 8-methyl-3-hydroxy-decanoyl-ACP hydro-lyase (rxn05369_c), EC 4.2.1.0
   8-methyl-3-hydroxy-decanoyl-ACP => H2O + 8-methyl-trans-dec-2-enoyl-ACP  (cytosol)

128. 8-methyl-trans-dec-2-enoyl-ACP:NAD+ oxidoreductase (A-specific) (rxn05435_c), EC 1.3.1.0
   NADH + H+ + 8-methyl-trans-dec-2-enoyl-ACP => NAD + 8-methyl-decanoyl-ACP  (cytosol)
   Genes: 28038_._26_._peg_._941

129. 8-methyl-decanoyl-ACP:malonyl-[acyl-carrier-protein] C-acyltransferase (decarboxylating) (rxn05371_c), EC 2.3.1.0
   Malonyl-acyl-carrierprotein- + 8-methyl-decanoyl-ACP => CO2 + ACP + 10-methyl-3-oxo-dodecanoyl-ACP  (cytosol)
   Genes: 28038_._26_._peg_._931 and 28038_._26_._peg_._935

130. 10-methyl-3-oxo-dodecanoyl-ACP:NADP+ oxidoreductase (rxn05372_c), EC 1.1.1.0
   NADPH + H+ + 10-methyl-3-oxo-dodecanoyl-ACP => NADP + 10-methyl-3-hydroxy-dodecanoyl-ACP  (cytosol)

131. 10-methyl-3-hydroxy-dodecanoyl-ACP hydro-lyase (rxn05373_c), EC 4.2.1.0
   10-methyl-3-hydroxy-dodecanoyl-ACP => H2O + 10-methyl-trans-dodec-2-enoyl-ACP  (cytosol)

132. 10-methyl-trans-dodec-2-enoyl-ACP:NAD+ oxidoreductase (A-specific) (rxn05436_c), EC 1.3.1.0
   NADH + H+ + 10-methyl-trans-dodec-2-enoyl-ACP => NAD + 10-methyl-dodecanoyl-ACP  (cytosol)
   Genes: 28038_._26_._peg_._941

133. 10-methyl-dodecanoyl-ACP:malonyl-[acyl-carrier-protein] C-acyltransferase (decarboxylating) (rxn05375_c), EC 2.3.1.0
   Malonyl-acyl-carrierprotein- + 10-methyl-dodecanoyl-ACP => CO2 + ACP + 12-methyl-3-oxo-tetra-decanoyl-ACP  (cytosol)
   Genes: 28038_._26_._peg_._931 and 28038_._26_._peg_._935

134. 12-methyl-3-oxo-tetra-decanoyl-ACP:NADP+ oxidoreductase (rxn05376_c), EC 1.1.1.0
   NADPH + H+ + 12-methyl-3-oxo-tetra-decanoyl-ACP => NADP + 12-methyl-3-hydroxy-tetra-decanoyl-ACP  (cytosol)

135. 12-methyl-3-hydroxy-tetra-decanoyl-ACP hydro-lyase (rxn05377_c), EC 4.2.1.0
   12-methyl-3-hydroxy-tetra-decanoyl-ACP => H2O + 12-methyl-trans-tetra-dec-2-enoyl-ACP  (cytosol)

136. 12-methyl-trans-tetra-dec-2-enoyl-ACP:NAD+ oxidoreductase (A-specific) (rxn05437_c), EC 1.3.1.0
   NADH + H+ + 12-methyl-trans-tetra-dec-2-enoyl-ACP => NAD + 12-methyl-tetra-decanoyl-ACP  (cytosol)
   Genes: 28038_._26_._peg_._941

137. 12-methyl-tetra-decanoyl-ACP:malonyl-[acyl-carrier-protein] C-acyltransferase (decarboxylating) (rxn05379_c), EC 2.3.1.0
   Malonyl-acyl-carrierprotein- + 12-methyl-tetra-decanoyl-ACP => CO2 + ACP + 14-methyl-3-oxo-hexa-decanoyl-ACP  (cytosol)
   Genes: 28038_._26_._peg_._931 and 28038_._26_._peg_._935

138. 14-methyl-3-oxo-hexa-decanoyl-ACP:NADP+ oxidoreductase (rxn05380_c), EC 1.1.1.0
   NADPH + H+ + 14-methyl-3-oxo-hexa-decanoyl-ACP => NADP + 14-methyl-3-hydroxy-hexa-decanoyl-ACP  (cytosol)

139. 14-methyl-3-hydroxy-hexa-decanoyl-ACP hydro-lyase (rxn05381_c), EC 4.2.1.0
   14-methyl-3-hydroxy-hexa-decanoyl-ACP => H2O + 14-methyl-trans-hexa-dec-2-enoyl-ACP  (cytosol)

140. 14-methyl-trans-hexa-dec-2-enoyl-ACP:NAD+ oxidoreductase (A-specific) (rxn05438_c), EC 1.3.1.0
   NADH + H+ + 14-methyl-trans-hexa-dec-2-enoyl-ACP => NAD + 14-methyl-hexa-decanoyl-ACP  (cytosol)
   Genes: 28038_._26_._peg_._941

141. 14-methyl-hexa-decanoyl-ACP:[acyl-carrier-protein] transferase (rxn05452_c), EC 2.3.1.0
   CoA + 2 H+ + 14-methyl-hexa-decanoyl-ACP => fa12coa + ACP  (cytosol)

142. 9-methyl-3-oxo-decanoyl-ACP:NADP+ oxidoreductase (rxn05393_c), EC 1.1.1.0
   NADPH + H+ + 9-methyl-3-oxo-decanoyl-ACP => NADP + 9-methyl-3-hydroxy-decanoyl-ACP  (cytosol)

143. 9-methyl-3-hydroxy-decanoyl-ACP hydro-lyase (rxn05394_c), EC 4.2.1.0
   9-methyl-3-hydroxy-decanoyl-ACP => H2O + 9-methyl-trans-dec-2-enoyl-ACP  (cytosol)

144. 9-methyl-trans-dec-2-enoyl-ACP:NAD+ oxidoreductase (A-specific) (rxn05441_c), EC 1.3.1.0
   NADH + H+ + 9-methyl-trans-dec-2-enoyl-ACP => NAD + 9-methyl-decanoyl-ACP  (cytosol)
   Genes: 28038_._26_._peg_._941

145. 9-methyl-decanoyl-ACP:malonyl-[acyl-carrier-protein] C-acyltransferase (decarboxylating) (rxn05396_c), EC 2.3.1.0
   Malonyl-acyl-carrierprotein- + 9-methyl-decanoyl-ACP => CO2 + ACP + 11-methyl-3-oxo-dodecanoyl-ACP  (cytosol)
   Genes: 28038_._26_._peg_._931 and 28038_._26_._peg_._935

146. 11-methyl-3-oxo-dodecanoyl-ACP:NADP+ oxidoreductase (rxn05397_c), EC 1.1.1.0
   NADPH + H+ + 11-methyl-3-oxo-dodecanoyl-ACP => NADP + 11-methyl-3-hydroxy-dodecanoyl-ACP  (cytosol)

147. 11-methyl-3-hydroxy-dodecanoyl-ACP hydro-lyase (rxn05398_c), EC 4.2.1.0
   11-methyl-3-hydroxy-dodecanoyl-ACP => H2O + 11-methyl-trans-dodec-2-enoyl-ACP  (cytosol)

148. 11-methyl-trans-dodec-2-enoyl-ACP:NAD+ oxidoreductase (A-specific) (rxn05442_c), EC 1.3.1.0
   NADH + H+ + 11-methyl-trans-dodec-2-enoyl-ACP => NAD + 11-methyl-dodecanoyl-ACP  (cytosol)
   Genes: 28038_._26_._peg_._941

149. 11-methyl-dodecanoyl-ACP:malonyl-[acyl-carrier-protein] C-acyltransferase (decarboxylating) (rxn05400_c), EC 2.3.1.0
   Malonyl-acyl-carrierprotein- + 11-methyl-dodecanoyl-ACP => CO2 + ACP + 13-methyl-3-oxo-tetra-decanoyl-ACP  (cytosol)
   Genes: 28038_._26_._peg_._931 and 28038_._26_._peg_._935

150. 13-methyl-3-oxo-tetra-decanoyl-ACP:NADP+ oxidoreductase (rxn05401_c), EC 1.1.1.0
   NADPH + H+ + 13-methyl-3-oxo-tetra-decanoyl-ACP => NADP + 13-methyl-3-hydroxy-tetra-decanoyl-ACP  (cytosol)

151. 13-methyl-3-hydroxy-tetra-decanoyl-ACP hydro-lyase (rxn05402_c), EC 4.2.1.0
   13-methyl-3-hydroxy-tetra-decanoyl-ACP => H2O + 13-methyl-trans-tetra-dec-2-enoyl-ACP  (cytosol)

152. 13-methyl-trans-tetra-dec-2-enoyl-ACP:NAD+ oxidoreductase (A-specific) (rxn05443_c), EC 1.3.1.0
   NADH + H+ + 13-methyl-trans-tetra-dec-2-enoyl-ACP => NAD + 13-methyl-tetra-decanoyl-ACP  (cytosol)
   Genes: 28038_._26_._peg_._941

153. 13-methyl-tetra-decanoyl-ACP:malonyl-[acyl-carrier-protein] C-acyltransferase (decarboxylating) (rxn05404_c), EC 2.3.1.0
   Malonyl-acyl-carrierprotein- + 13-methyl-tetra-decanoyl-ACP => CO2 + ACP + 15-methyl-3-oxo-hexa-decanoyl-ACP  (cytosol)
   Genes: 28038_._26_._peg_._931 and 28038_._26_._peg_._935

154. 15-methyl-3-oxo-hexa-decanoyl-ACP:NADP+ oxidoreductase (rxn05405_c), EC 1.1.1.0
   NADPH + H+ + 15-methyl-3-oxo-hexa-decanoyl-ACP => NADP + 15-methyl-3-hydroxy-hexa-decanoyl-ACP  (cytosol)

155. 15-methyl-3-hydroxy-hexa-decanoyl-ACP hydro-lyase (rxn05406_c), EC 4.2.1.0
   15-methyl-3-hydroxy-hexa-decanoyl-ACP => H2O + 15-methyl-trans-hexa-dec-2-enoyl-ACP  (cytosol)

156. 15-methyl-trans-hexa-dec-2-enoyl-ACP:NAD+ oxidoreductase (A-specific) (rxn05444_c), EC 1.3.1.0
   NADH + H+ + 15-methyl-trans-hexa-dec-2-enoyl-ACP => NAD + 15-methyl-hexa-decanoyl-ACP  (cytosol)
   Genes: 28038_._26_._peg_._941

157. 15-methyl-hexa-decanoyl-ACP:[acyl-carrier-protein] transferase (rxn05454_c), EC 2.3.1.0
   CoA + 2 H+ + 15-methyl-hexa-decanoyl-ACP => fa11coa + ACP  (cytosol)

158. 4-methyl-pentanoyl-ACP:malonyl-[acyl-carrier-protein] C-acyltransferase (decarboxylating) (rxn05413_c), EC 2.3.1.0
   Malonyl-acyl-carrierprotein- + 4-methyl-pentanoyl-ACP => CO2 + ACP + 6-methyl-3-oxo-heptanoyl-ACP  (cytosol)
   Genes: 28038_._26_._peg_._931 and 28038_._26_._peg_._935

159. 6-methyl-heptanoyl-ACP:malonyl-[acyl-carrier-protein] C-acyltransferase (decarboxylating) (rxn05417_c), EC 2.3.1.0
   Malonyl-acyl-carrierprotein- + 6-methyl-heptanoyl-ACP => CO2 + ACP + 8-methyl-3-oxo-nonanoyl-ACP  (cytosol)
   Genes: 28038_._26_._peg_._931 and 28038_._26_._peg_._935

160. 12-methyl-tridecanoyl-ACP:malonyl-[acyl-carrier-protein] C-acyltransferase (decarboxylating) (rxn05429_c), EC 2.3.1.0
   Malonyl-acyl-carrierprotein- + 12-methyl-tridecanoyl-ACP => CO2 + ACP + 14-methyl-3-oxo-pentadecanoyl-ACP  (cytosol)
   Genes: 28038_._26_._peg_._931 and 28038_._26_._peg_._935

161. 2-methylpropionyl-ACP:malonyl-[acyl-carrier-protein] C-acyltransferase (decarboxylating) (rxn05409_c), EC 2.3.1.0
   Malonyl-acyl-carrierprotein- + isobutyryl-ACP => CO2 + ACP + 4-methyl-3-oxo-pentanoyl-ACP  (cytosol)
   Genes: 28038_._26_._peg_._931 and 28038_._26_._peg_._935

162. 3-Oxooctodecanoyl-ACP:malonyl-[acyl-carrier-protein] C-acyltransferase (decarboxylating) (rxn05460_c), EC 2.3.1.0
   hexadecanoyl-acp + Malonyl-acyl-carrierprotein- => CO2 + ACP + 3-Oxooctodecanoyl-ACP  (cytosol)
   Genes: 28038_._26_._peg_._931 and 28038_._26_._peg_._935

163. 8-methyl-nonanoyl-ACP:malonyl-[acyl-carrier-protein] C-acyltransferase (decarboxylating) (rxn05421_c), EC 2.3.1.0
   Malonyl-acyl-carrierprotein- + 8-methyl-nonanoyl-ACP => CO2 + ACP + 10-methyl-3-oxo-undecanoyl-ACP  (cytosol)
   Genes: 28038_._26_._peg_._931 and 28038_._26_._peg_._935

164. 6-methyl-trans-hept-2-enoyl-ACP:NAD+ oxidoreductase (A-specific) (rxn05446_c), EC 1.3.1.0
   NADH + H+ + 6-methyl-trans-hept-2-enoyl-ACP => NAD + 6-methyl-heptanoyl-ACP  (cytosol)
   Genes: 28038_._26_._peg_._941

165. guanylate kinase (GMP:dATP) (rxn09562_c)
   H+ + dATP + GMP <=> GDP + dADP  (cytosol)
   Genes: 28038_._26_._peg_._1374

166. rxn03282 (rxn03282_c), EC 1.1.1.1
   NAD + 5beta-Cholestane-3alpha,7alpha,26-triol <=> NADH + H+ + 3alpha,7alpha-Dihydroxy-5beta-cholestan-26-al  (cytosol)
   Genes: 28038_._26_._peg_._1056 or 28038_._26_._peg_._1474 or 28038_._26_._peg_._1683

167. RNA transcription (rxn13784_c)
   => RNA transcription  (cytosol)
   Genes: 28038_._26_._peg_._1004 and 28038_._26_._peg_._1352 and 28038_._26_._peg_._168 and 28038_._26_._peg_._169 and 28038_._26_._peg_._2002 and 28038_._26_._peg_._204 and 28038_._26_._peg_._800 and 28038_._26_._peg_._86 and 28038_._26_._peg_._87

168. CDP-diacylglycerol synthetase (n-C12:0) (rxn08306_c), EC 2.7.7.41
   CTP + 1,2-didodecanoyl-sn-glycerol 3-phosphate <=> PPi + H+ + CDP-1,2-didodecanoylglycerol  (cytosol)
   Genes: 28038_._26_._peg_._782

169. alpha-D-Hexose 1-phosphate 1,6-phosphomutase (rxn02379_c), EC 5.4.2.2
   alpha-D-Hexose 1-phosphate <=> alpha-D-Hexose 6-phosphate  (cytosol)
   Genes: 28038_._26_._peg_._1959

170. isotetradecanoyl-lipoteichoic acid synthesis (n=24), unlinked, D-alanine substituted (rxn10321_c)
   24 ATP + 24 D-Alanine + Isotetradecanoyllipoteichoic acid (n=24), linked, unsubstituted => 24 PPi + 24 AMP + 48 H+ + Isotetradecanoyllipoteichoic acid (n=24), linked, D-alanine substituted  (cytosol)
   Genes: 28038_._26_._peg_._1663

171. aminopeptidase (rxn12643_c), EC 3.4.13.18
   H2O + Ala-Leu => L-Alanine + L-Leucine  (cytosol)
   Genes: 28038_._26_._peg_._468

172. Secondary_alcohol:NAD+ oxidoreductase (rxn05872_c), EC 1.1.1.1
   NAD + Secondary alcohol <=> NADH + H+ + Ketone  (cytosol)
   Genes: 28038_._26_._peg_._1056 or 28038_._26_._peg_._1474 or 28038_._26_._peg_._1683

173. Protein biosynthesis (rxn13782_c)
   => Protein biosynthesis  (cytosol)
   Genes: (28038_._26_._peg_._1421 or 28038_._26_._peg_._600) and (28038_._26_._peg_._1768 or 28038_._26_._peg_._191) and (28038_._26_._peg_._271 or 28038_._26_._peg_._641) and 28038_._26_._peg_._1000 and 28038_._26_._peg_._1001 and 28038_._26_._peg_._1046 and 28038_._26_._peg_._11 and 28038_._26_._peg_._1166 and 28038_._26_._peg_._1198 and 28038_._26_._peg_._1199 and 28038_._26_._peg_._1269 and 28038_._26_._peg_._1294 and 28038_._26_._peg_._1327 and 28038_._26_._peg_._1331 and 28038_._26_._peg_._1363 and 28038_._26_._peg_._1370 and 28038_._26_._peg_._1387 and 28038_._26_._peg_._1389 and 28038_._26_._peg_._155 and 28038_._26_._peg_._1675 and 28038_._26_._peg_._1709 and 28038_._26_._peg_._171 and 28038_._26_._peg_._172 and 28038_._26_._peg_._1737 and 28038_._26_._peg_._1743 and 28038_._26_._peg_._177 and 28038_._26_._peg_._178 and 28038_._26_._peg_._179 and 28038_._26_._peg_._180 and 28038_._26_._peg_._181 and 28038_._26_._peg_._182 and 28038_._26_._peg_._183 and 28038_._26_._peg_._184 and 28038_._26_._peg_._185 and 28038_._26_._peg_._186 and 28038_._26_._peg_._187 and 28038_._26_._peg_._188 and 28038_._26_._peg_._189 and 28038_._26_._peg_._190 and 28038_._26_._peg_._192 and 28038_._26_._peg_._193 and 28038_._26_._peg_._194 and 28038_._26_._peg_._195 and 28038_._26_._peg_._196 and 28038_._26_._peg_._197 and 28038_._26_._peg_._2003 and 28038_._26_._peg_._201 and 28038_._26_._peg_._202 and 28038_._26_._peg_._203 and 28038_._26_._peg_._205 and 28038_._26_._peg_._211 and 28038_._26_._peg_._212 and 28038_._26_._peg_._276 and 28038_._26_._peg_._280 and 28038_._26_._peg_._303 and 28038_._26_._peg_._315 and 28038_._26_._peg_._347 and 28038_._26_._peg_._375 and 28038_._26_._peg_._380 and 28038_._26_._peg_._437 and 28038_._26_._peg_._438 and 28038_._26_._peg_._545 and 28038_._26_._peg_._560 and 28038_._26_._peg_._576 and 28038_._26_._peg_._579 and 28038_._26_._peg_._580 and 28038_._26_._peg_._599 and 28038_._26_._peg_._7 and 28038_._26_._peg_._775 and 28038_._26_._peg_._9 and 28038_._26_._peg_._962 and 28038_._26_._peg_._967 and 28038_._26_._peg_._984 and 28038_._26_._peg_._992

174. CDP-diacylglycerol synthetase (n-C16:1) (rxn08310_c), EC 2.7.7.41
   CTP + 1,2-dihexadec-9-enoyl-sn-glycerol 3-phosphate <=> PPi + H+ + CDP-1,2-dihexadec-9-enoylglycerol  (cytosol)
   Genes: 28038_._26_._peg_._782

175. rxn06752 (rxn06752_c), EC 3.2.1.18
   H2O + GM2 <=> Neu5Ac + GA2  (cytosol)
   Genes: 28038_._26_._peg_._1480 or 28038_._26_._peg_._862

176. rxn06394 (rxn06394_c), EC 3.2.1.18
   Neu5Ac + LacCer <=> H2O + GM3  (cytosol)
   Genes: 28038_._26_._peg_._1480 or 28038_._26_._peg_._862

177. rxn03467 (rxn03467_c), EC 3.2.1.18
   H2O + GT1b <=> Neu5Ac + GD1b  (cytosol)
   Genes: 28038_._26_._peg_._1480 or 28038_._26_._peg_._862

178. rxn06760 (rxn06760_c), EC 3.2.1.18
   Neu5Ac + GM1 <=> H2O + GD1a  (cytosol)
   Genes: 28038_._26_._peg_._1480 or 28038_._26_._peg_._862

179. rxn03185 (rxn03185_c), EC 2.4.99.8
   CMP-N-acetylneuraminate + GD1a <=> CMP + H+ + GT1b  (cytosol)
   Genes: 28038_._26_._peg_._1380

180. rxn06759 (rxn06759_c), EC 2.4.99.8
   CMP-N-acetylneuraminate + GM1 <=> CMP + H+ + GD1b  (cytosol)
   Genes: 28038_._26_._peg_._1380

181. anteisopentadecanoyl-phosphatidate cytidylyltransferase (rxn10224_c), EC 2.7.7.41
   CTP + 1,2-dianteisopentadecanoyl-sn-glycerol 3-phosphate <=> PPi + H+ + CDP-1,2-dianteisopentadecanoylglycerol  (cytosol)
   Genes: 28038_._26_._peg_._782

182. palmitoyl-lipoteichoic acid synthesis (n=24), unlinked, D-alanine substituted (rxn10316_c)
   24 ATP + 24 D-Alanine + Palmitoyllipoteichoic acid (n=24), linked, unsubstituted => 24 PPi + 24 AMP + 48 H+ + Palmitoyllipoteichoic acid (n=24), linked, D-alanine substituted  (cytosol)
   Genes: 28038_._26_._peg_._1663

183. isohexadecanoyl-lipoteichoic acid synthesis (n=24), unlinked, D-alanine substituted (rxn10324_c)
   24 ATP + 24 D-Alanine + Isohexadecanoyllipoteichoic acid (n=24), linked, unsubstituted => 24 PPi + 24 AMP + 48 H+ + Isohexadecanoyllipoteichoic acid (n=24), linked, D-alanine substituted  (cytosol)
   Genes: 28038_._26_._peg_._1663

184. UDPglucosamine 4-epimerase (rxn02737_c), EC 5.1.3.16
   UDP-glucosamine <=> UDP-galactosamine  (cytosol)
   Genes: 28038_._26_._peg_._1273 or 28038_._26_._peg_._473 or 28038_._26_._peg_._759

185. Arbutin 6-phosphate glucohydrolase (rxn08025_c), EC 3.2.1.86
   H2O + Arbutin-6P <=> D-glucose-6-phosphate + Quinol  (cytosol)
   Genes: 28038_._26_._peg_._158 or 28038_._26_._peg_._215 or 28038_._26_._peg_._241 or 28038_._26_._peg_._242 or 28038_._26_._peg_._247 or 28038_._26_._peg_._452 or 28038_._26_._peg_._99

186. D-glucose-6-phosphate aldose-ketose-isomerase (rxn00558_c), EC 5.3.1.9
   D-glucose-6-phosphate <=> D-fructose-6-phosphate  (cytosol)
   Genes: 28038_._26_._peg_._849

187. ITP:D-fructose-6-phosphate 1-phosphotransferase (rxn00557_c), EC 2.7.1.11
   ITP + D-fructose-6-phosphate <=> H+ + IDP + D-fructose-1,6-bisphosphate  (cytosol)
   Genes: 28038_._26_._peg_._152

188. UTP:D-fructose-6-phosphate 1-phosphotransferase (rxn00556_c), EC 2.7.1.11
   UTP + D-fructose-6-phosphate <=> UDP + H+ + D-fructose-1,6-bisphosphate  (cytosol)
   Genes: 28038_._26_._peg_._152

189. ADP:D-fructose-6-phosphate 1-phosphotransferase (rxn04043_c), EC 2.7.1.146
   ADP + D-fructose-6-phosphate <=> AMP + 2 H+ + D-fructose-1,6-bisphosphate  (cytosol)
   Genes: 28038_._26_._peg_._1878

190. CTP:D-fructose-6-phosphate 1-phosphotransferase (rxn00554_c), EC 2.7.1.11
   CTP + D-fructose-6-phosphate <=> H+ + CDP + D-fructose-1,6-bisphosphate  (cytosol)
   Genes: 28038_._26_._peg_._152

191. ATP:D-fructose 6-phosphotransferase (rxn00547_c), EC 2.7.1.1, 2.7.1.4
   ATP + D-Fructose <=> ADP + H+ + D-fructose-6-phosphate  (cytosol)
   Genes: 28038_._26_._peg_._1623

192. D-mannose-6-phosphate aldose-ketose-isomerase (rxn00559_c), EC 5.3.1.8
   D-mannose-6-phosphate <=> D-fructose-6-phosphate  (cytosol)
   Genes: 28038_._26_._peg_._887

193. 6-phospho-beta-glucosidase (rxn09992_c)
   H2O + Salicin-6P => D-glucose-6-phosphate + Saligenin  (cytosol)
   Genes: 28038_._26_._peg_._158 or 28038_._26_._peg_._215 or 28038_._26_._peg_._241 or 28038_._26_._peg_._242 or 28038_._26_._peg_._247 or 28038_._26_._peg_._452 or 28038_._26_._peg_._99

194. citrate oxaloacetate-lyase (forming acetate from the pro-S carboxymethyl group of citrate) (rxn00265_c), EC 4.1.3.6
   Citrate <=> Acetate + Oxaloacetate  (cytosol)
   Genes: 28038_._26_._peg_._1343 or 28038_._26_._peg_._1342 or 28038_._26_._peg_._1344

195. ATP:erythritol 4-phosphotransferase (rxn01754_c), EC 2.7.1.27
   ATP + Phycite <=> ADP + D-Erythritol 4-phosphate  (cytosol)
   Genes: 28038_._26_._peg_._1407

196. rxn04132 (rxn04132_c)
   H2O + 5-Hydroxyisourate => CO2 + H+ + (R)-Allantoin  (cytosol)

197. anteisopentadecanoyl-lipoteichoic acid synthesis (n=24), unlinked, D-alanine substituted (rxn10323_c)
   24 ATP + 24 D-Alanine + Anteisopentadecanoyllipoteichoic acid (n=24), linked, unsubstituted => 24 PPi + 24 AMP + 47 H+ + Anteisopentadecanoyllipoteichoic acid (n=24), linked, D-alanine substituted  (cytosol)
   Genes: 28038_._26_._peg_._1663

198. ATP:protein-L-histidine N(pi)-phosphotransferase (rxn06197_c), EC 2.7.13.1
   ATP + Protein histidine <=> ADP + H+ + Protein N-pros-phosphohistidine  (cytosol)
   Genes: 28038_._26_._peg_._1882 or 28038_._26_._peg_._279 or 28038_._26_._peg_._742

199. CDP-diacylglycerol synthetase (n-C18:1) (rxn08312_c), EC 2.7.7.41
   CTP + 1,2-dioctadec-11-enoyl-sn-glycerol 3-phosphate <=> PPi + H+ + CDP-1,2-dioctadec-11-enoylglycerol  (cytosol)
   Genes: 28038_._26_._peg_._782

200. rxn06750 (rxn06750_c), EC 2.4.99.8
   CMP-N-acetylneuraminate + GM2 <=> CMP + H+ + GD2  (cytosol)
   Genes: 28038_._26_._peg_._1380

201. beta-glucosidase (methyl-alpha-D-glucoside) (rxn09978_c), EC 3.2.1.21
   H2O + alpha-Methyl-D-glucoside <=> D-Glucose + Methanol  (cytosol)
   Genes: 28038_._26_._peg_._1480 or 28038_._26_._peg_._862

202. D-glucose aldose-ketose-isomerase (rxn00223_c), EC 5.3.1.5
   D-Glucose <=> D-Fructose  (cytosol)
   Genes: 28038_._26_._peg_._849

203. beta-glucosidase (rxn09979_c), EC 3.2.1.21
   H2O + beta-Methylglucoside <=> D-Glucose + Methanol  (cytosol)
   Genes: 28038_._26_._peg_._1480 or 28038_._26_._peg_._862

204. CDP-diacylglycerol synthetase (n-C16:0) (rxn08309_c), EC 2.7.7.41
   CTP + 1,2-dihexadecanoyl-sn-glycerol 3-phosphate <=> PPi + H+ + CDP-1,2-dihexadecanoylglycerol  (cytosol)
   Genes: 28038_._26_._peg_._782

205. PPTT (rxn03892_c), EC 2.5.1.-, 2.5.1.33
   Isopentenyldiphosphate + pendp => PPi + H+ + all-trans-Hexaprenyl diphosphate  (cytosol)
   Genes: 28038_._26_._peg_._265 or 28038_._26_._peg_._266

206. trans-hexaprenyltranstransferase (rxn03891_c), EC 2.5.1.-, 2.5.1.30
   Isopentenyldiphosphate + all-trans-Hexaprenyl diphosphate => PPi + H+ + all-trans-Heptaprenyl diphosphate  (cytosol)
   Genes: 28038_._26_._peg_._265 and 28038_._26_._peg_._266

207. rxn12008 (rxn12008_c), EC 2.5.1.-
   Isopentenyldiphosphate + all-trans-Heptaprenyl diphosphate => PPi + H+ + Farnesylfarnesylgeraniol  (cytosol)

208. 4-methyl-trans-pent-2-enoyl-ACP:NAD+ oxidoreductase (A-specific) (rxn05445_c), EC 1.3.1.0
   NADH + H+ + 4-methyl-trans-pent-2-enoyl-ACP => NAD + 4-methyl-pentanoyl-ACP  (cytosol)
   Genes: 28038_._26_._peg_._941

209. 12-methyl-trans-tridec-2-enoyl-ACP:NAD+ oxidoreductase (A-specific) (rxn05449_c), EC 1.3.1.0
   NADH + H+ + 12-methyl-trans-tridec-2-enoyl-ACP => NAD + 12-methyl-tridecanoyl-ACP  (cytosol)
   Genes: 28038_._26_._peg_._941

210. [Protein]-L-serine epimerase (rxn06870_c), EC 5.1.1.16
   Protein serine <=> [Protein]-D-serine  (cytosol)
   Genes: 28038_._26_._peg_._1661

211. ADP:D-ribose-5-phosphate adenylyltransferase (rxn00773_c), EC 2.7.7.35
   ADP + ribose-5-phosphate <=> Phosphate + ADPribose  (cytosol)
   Genes: 28038_._26_._peg_._480

212. CMP-N-acetylneuraminate:alpha-N-acetylneuraminyl-2,3-beta-D-galactoside alpha-2,8-N-acetylneuraminyltransferase (rxn06728_c), EC 2.4.99.8
   CMP-N-acetylneuraminate + alpha-N-Acetylneuraminyl-2,3-beta-D-galactosyl-R <=> CMP + H+ + alpha-N-Acetylneuraminyl-2,8-alpha-N-acetylneuraminyl-2,3-beta-D- galactosyl-R  (cytosol)
   Genes: 28038_._26_._peg_._1380

213. S-Methyl-3-phospho-1-thio-D-glycerate phosphohydrolase (rxn03002_c), EC 3.1.3.14
   H2O + S-Methyl-3-phospho-1-thio-D-glycerate <=> Phosphate + H+ + S-Methyl-1-thio-D-glycerate  (cytosol)
   Genes: 28038_._26_._peg_._23

214. Lysolecithin 2,3-acylmutase (rxn02391_c), EC 5.4.1.1
   3-Lysolecithin <=> 2-Lysolecithin  (cytosol)
   Genes: 28038_._26_._peg_._1493 or 28038_._26_._peg_._615

215. isopentadecanoyl-phosphatidate cytidylyltransferase (rxn10223_c), EC 2.7.7.41
   CTP + 1,2-diisopentadecanoyl-sn-glycerol 3-phosphate <=> PPi + H+ + CDP-1,2-diisopentadecanoylglycerol  (cytosol)
   Genes: 28038_._26_._peg_._782

216. Dihydrolipoamide:NAD+ oxidoreductase (rxn01241_c), EC 1.8.1.4
   NAD + Dihydrolipoamide <=> NADH + H+ + Lipoamide  (cytosol)
   Genes: 28038_._26_._peg_._1214

217. 6-phospho-beta-D-glucosyl-(1->4)-D-glucose 6-phosphoglucohydrolase (rxn00608_c), EC 3.2.1.86
   H2O + cellobiose 6-phoshate => D-Glucose + D-glucose-6-phosphate  (cytosol)
   Genes: (28038_._26_._peg_._158 or 28038_._26_._peg_._215 or 28038_._26_._peg_._241 or 28038_._26_._peg_._242 or 28038_._26_._peg_._247 or 28038_._26_._peg_._452 or 28038_._26_._peg_._99) or (28038_._26_._peg_._158 or 28038_._26_._peg_._215 or 28038_._26_._peg_._241 or 28038_._26_._peg_._242 or 28038_._26_._peg_._247 or 28038_._26_._peg_._452 or 28038_._26_._peg_._99)

218. 8-methyl-trans-non-2-enoyl-ACP:NAD+ oxidoreductase (A-specific) (rxn05447_c), EC 1.3.1.0
   NADH + H+ + 8-methyl-trans-non-2-enoyl-ACP => NAD + 8-methyl-nonanoyl-ACP  (cytosol)
   Genes: 28038_._26_._peg_._941

219. Undecaprenyl-diphospho-N-acetylmuramoyl-(N-acetylglucosamine)- (rxn03409_c), EC 6.3.1.2
   ATP + NH3 + Undecaprenyl-diphospho-N-acetylmuramoyl--N-acetylglucosamine-L-ala-D-glu-meso-2-6-diaminopimeloyl-D-ala-D-ala => ADP + Phosphate + H+ + Undecaprenyl-diphospho-N-acetylmuramoyl-(N-acetylglucosamine)-L-alanyl-D-glutaminyl-meso-2,6-diaminopimeloyl-D-alanyl-D-alanine  (cytosol)
   Genes: 28038_._26_._peg_._653

220. adenylate kinase (Inorganic triphosphate) (rxn10052_c)
   AMP + Triphosphate <=> ADP + PPi  (cytosol)
   Genes: 28038_._26_._peg_._199

221. rxn04133 (rxn04133_c)
   H2O + 5-Hydroxyisourate => CO2 + H+ + Allantoin  (cytosol)

222. hydrogen peroxide reductase (thioredoxin) (rxn09296_c), EC 1.11.1.-
   H2O2 + trdrd => 2 H2O + trdox  (cytosol)
   Genes: Thioredoxin or Thioredoxin or Thioredoxin

223. trans-Octodec-2-enoyl-ACP:NAD+ oxidoreductase (A-specific) (rxn05464_c), EC 1.3.1.0
   NADH + H+ + trans-Octodec-2-enoyl-ACP => NAD + Octodecanoyl-ACP  (cytosol)
   Genes: 28038_._26_._peg_._941

224. CDP-diacylglycerol synthetase (n-C14:0) (rxn08307_c), EC 2.7.7.41
   CTP + 1,2-ditetradecanoyl-sn-glycerol 3-phosphate <=> PPi + H+ + CDP-1,2-ditetradecanoylglycerol  (cytosol)
   Genes: 28038_._26_._peg_._782

225. 2-dehydropantoate formaldehyde-lyase (3-methyl-2-oxobutanoate-forming) (rxn00905_c), EC 2.1.2.11, 4.1.2.12
   2-Dehydropantoate <=> Formaldehyde + 3-Methyl-2-oxobutanoate  (cytosol)
   Genes: 28038_._26_._peg_._1394

226. Lysophospholipase L1 (2-acylglycerophosphoglycerol, n-C18:0) (periplasm) (rxn08815_c), EC 3.1.1.5
   H+ + ocdca + Glycerophosphoglycerol => H2O + 1-Acyl-sn-glycero-3-phosphoglycerol octadecanoyl  (cytosol)

227. Phospholipase A2 (phosphatidylglycerol, n-C18:0) (periplasm) (rxn09163_c), EC 3.1.1.4
   H+ + ocdca + 1-Acyl-sn-glycero-3-phosphoglycerol octadecanoyl => H2O + Phosphatidylglycerol dioctadecanoyl  (cytosol)

228. stearoyl-cardiolipin synthase (rxn10336_c)
   2 Phosphatidylglycerol dioctadecanoyl => Glycerol + Stearoylcardiolipin (B. subtilis)  (cytosol)

229. Lysophospholipase L2 (2-acylglycerophosphoethanolamine, n-C18:0) (rxn08843_c), EC 3.1.1.5
   H+ + Glycerophosphoethanolamine + ocdca => H2O + 2-Acyl-sn-glycero-3-phosphoethanolamine (n-C18:0)  (cytosol)

230. Phospholipase A1 (phosphatidylethanolamine, n-C18:0) (periplasm) (rxn09135_c), EC 3.1.1.32
   H+ + ocdca + 2-Acyl-sn-glycero-3-phosphoethanolamine (n-C18:0) => H2O + phosphatidylethanolamine dioctadecanoyl  (cytosol)

231. TECA4S (rxn10197_c)
   H2O + 30 UDP-glucose + 30 UDP-N-acetyl-D-galactosamine => 30 UDP + 30 H+ + 30 UMP + tcam  (cytosol)

232. 2-octaprenyl-6-methoxyphenol hydroxylase (rxn12224_c)
   O2 + 2-Octaprenyl-6-methoxyphenol => H2O + 2-Octaprenyl-6-methoxy-1,4-benzoquinone  (cytosol)

233. (S)-2-methylbutanoyl-CoA:oxygen 2,3-oxidoreductase (rxn02268_c), EC 1.3.99.2
   2 H2O + 2 Tiglyl-CoA => O2 + 2 2-Methylbutyryl-CoA  (cytosol)

234. 2-octaprenylphenol hydroxylase (rxn12225_c)
   O2 + 2 2-Octaprenylphenol => 2 2-Octaprenyl-6-hydroxyphenol  (cytosol)

235. CDP-glycerol:poly(glycerophosphate) glycerophosphotransferase (rxn10192_c), EC 2.7.8.12
   45 CDPglycerol + N-Acetyl-beta-D-mannosaminyl-1,4-N-acetyl-D- glucosaminyldiphosphoundecaprenol => 45 CMP + 45 H+ + Prenol-45n teichoic acid  (cytosol)

236. D-alanine-poly(phosphoribitol) ligase (rxn10191_c), EC 6.1.1.13
   45 ATP + 45 D-Alanine + Prenol-45n teichoic acid => 45 PPi + 45 AMP + 90 H+ + Prenol-45n teichoic acid-alanine substituted  (cytosol)
   Genes: 28038_._26_._peg_._1663 and 28038_._26_._peg_._1665 and 28038_._26_._peg_._1666

237. Poly(glycerol-phosphate) alpha-glucosyltransferase (rxn10193_c), EC 2.4.1.52
   45 UDP-glucose + Prenol-45n teichoic acid => 45 UDP + Prenol-45n teichoic acid-glucose substituted  (cytosol)

238. biotin-carboxyl-carrier-protein:carbon-dioxide ligase (ADP-forming) (rxn06672_c), EC 6.3.4.14
   ATP + H2CO3 + Holo-[carboxylase] <=> ADP + Phosphate + H+ + Carboxybiotin-carboxyl-carrier protein  (cytosol)
   Genes: 28038_._26_._peg_._936 and 28038_._26_._peg_._938

239. Acetyl-CoA:carbon-dioxide ligase (ADP-forming) (rxn06673_c), EC 6.4.1.2
   Acetyl-CoA + Carboxybiotin-carboxyl-carrier protein => Malonyl-CoA + Holo-[carboxylase]  (cytosol)
   Genes: 28038_._26_._peg_._939 and 28038_._26_._peg_._940

240. NADH dehydrogenase (menaquinone-8 & 0 protons) (rxn08971_c), EC 1.6.5.3
   NADH + H+ + Menaquinone 8 => NAD + Menaquinol 8  (cytosol)
   Genes: 28038_._26_._peg_._250

241. L-Lactate dehydrogenase (menaquinone) (rxn08793_c), EC 1.1.2.3
   L-Lactate + Menaquinone 8 => Pyruvate + Menaquinol 8  (cytosol)
   Genes: 28038_._26_._peg_._368

242. S-adenosylmethione:2-demthylmenaquinone methyltransferase (menaquinone 7) (rxn13661_c)
   S-Adenosyl-homocysteine + H+ + Menaquinone 7 => S-Adenosyl-L-methionine + 2dmmq7  (cytosol)

243. S-adenosylmethione:2-demethylmenaquinone methyltransferase (rxn10094_c)
   S-Adenosyl-L-methionine + 2-Demethylmenaquinone 8 => S-Adenosyl-homocysteine + H+ + Menaquinone 8  (cytosol)

244. 1,4-dihydroxy-2-naphthoate octaprenyltransferase (rxn05267_c)
   NADH + CO2 + PPi + H+ + 2dmmq7 => NAD + 1-4-Dihydroxy-2-naphthoate + all-trans-Heptaprenyl diphosphate  (cytosol)